AGORA2 Pseudomonas aeruginosa MSH 10: Reactions with no subsystem
Organism: Pseudomonas aeruginosa MSH 10
8 reactions and 6 genes.

reaction | equation | compartment | EC | gene rule | PMID
ALOX15: Arachidonate 15-Lipoxygenase | arachidonate + O2 => 15(S)-HPETE(1-) | cytoplasm | 1.13.11.33 | WP_016263777.1 | -
CINNMOR: trans-cinnamate,NADPH:oxygen oxidoreductase (4-hydroxylating) | trans-Cinnamate + H+ + NADPH + O2 => trans-4-coumarate + H2O + NADP+ | cytoplasm | - | WP_003104713.1 | -
EOR: (-)-Ephedrine:NAD+ 2-oxidoreductase | Ephedrine + NAD+ <=> 2 H+ + NADH + (R)-2-Methylimino-1-phenylpropan-1-ol | cytoplasm | - | L346_RS22770 | -
EPDDI: (5Z,8Z,11Z,14Z,17Z)-eicosapentaenoate delta8,11-delta7,9-isomerase | timnodonic acid C20:5, n-3 <=> (5Z,7E,9E,14Z,17Z)-Eicosapentaenoate | cytoplasm | - | WP_003117652.1_A or WP_003117652.1_B | -
LNLTOR: Linoleate:oxygen 13-oxidoreductase | linoleate + O2 <=> 13S-Hydroperoxy-9Z,11E-octadecadienoic acid | cytoplasm | - | WP_016263777.1 | -
TCOR: trans-cinnamate,NADPH:oxygen oxidoreductase (4-hydroxylating) | Cinnamoyl-CoA + NADPH + O2 => 4-coumaroyl-CoA(4-) + H2O + NADP+ | cytoplasm | - | WP_003104713.1 | -
ZTNXT: UDP-D-xylose:zeatin O-beta-D-xylosyltransferase | trans-Zeatin + UDP-alpha-D-xylose(2-) <=> H+ + O-beta-D-Xyloxylzeatin + UDP | cytoplasm | - | WP_003118091.1 | -
bio1 | 0.0079397 10-Formyltetrahydrofolate + 0.0079397 2-Demethylmenaquinone 8 + 0.0079397 5-Methyltetrahydrofolate + 0.0079397 acyl carrier protein + 0.0018061 Peptidoglycan polymer (n subunits) + 0.0079397 Adenosylcobalamin + 0.26756 L-alanine + 0.0079397 S-Adenosyl-L-methionine + 0.1934 L-arginine + 0.14833 L-asparagine + 0.14833 L-aspartate + 41.2914 ATP + 0.0079397 calcium(2+) + 0.0079397 Chloride + 0.0085871 cardiolipin (tetraoctadecanoyl, n-C18:0) + 0.0085871 cardiolipin (14-methyl-hexadecanoyl, anteiso-C17) + 0.0085871 cardiolipin (15-methyl-hexadecanoyl, iso-C17) + 0.0079397 CoA + 0.0079397 Co2+ + 0.025039 core oligosaccharide lipid A + 0.026124 CTP + 0.0079397 Cu2+ + 0.056954 L-cysteine + 0.0090011 dATP + 0.017868 dCTP + 0.017868 dGTP + DNA replication + 0.02504 dTDP-L-rhamnose + 0.0090011 dTTP + 0.0079397 FAD + 0.0079397 Fe2+ + 0.0079397 Fe3+ + 0.261 L-glutamine + 0.261 L-glutamate + 0.40933 Glycine + 0.0079397 Reduced glutathione + 0.042403 GTP + 41.257 H+ + 0.081948 L-histidine + 0.27043 L-isoleucine + 0.0079397 potassium + 0.02504 KDO(2)-lipid IV(A) with laurate + 0.34746 L-leucine + 0.3237 L-lysine + 0.1135 L-methionine + 0.0079397 magnesium + 0.0079397 Mn2+ + 0.0079397 Menaquinone 8 + 0.0079397 NAD+ + 0.0079397 NADP+ + 0.0085871 phosphatidylethanolamine (dioctadecanoyl, n-C18:0) + 0.0085871 Phosphatidylethanolamine (14-methyl-hexadecanoyl, anteiso-C17) + 0.0085871 Phosphatidylethanolamine (15-methyl-hexadecanoyl, iso-C17) + 0.0085871 Phosphatidylglycerol (dioctadecanoyl, n-C18:0) + 0.0085871 Phosphatidylglycerol (14-methyl-hexadecanoyl, anteiso-C17) + 0.0085871 Phosphatidylglycerol (15-methyl-hexadecanoyl, iso-C17) + 0.17619 L-phenylalanine + 0.0079397 Protoheme + 0.16103 L-proline + Protein biosynthesis + 0.0079397 Putrescine + 0.0079397 Pyridoxal 5-phosphate + 0.0079397 Ubiquinone-8 + 0.0079397 Riboflavin + RNA transcription + 0.21675 L-serine + 0.0079397 Siroheme + 0.0079397 sulfate + 0.0079397 Spermidine + 0.0079397 5,6,7,8-Tetrahydrofolate + 0.0079397 Thiamine diphosphate + 0.18684 L-threonine + 0.054496 L-tryptophan + 0.11104 L-tyrosine + 0.0018061 Undecaprenyl diphosphate + 0.028225 UTP + 0.30772 L-valine + 0.0079397 Zinc => 0.0072242 Peptidoglycan polymer (n-1 subunits) + 41.257 ADP + 0.0079397 apoprotein + Produced biomass + 0.0079397 Cobinamide + 0.0079397 5,6-Dimethylbenzimidazole + 45.354 H2O + 41.2491 phosphate + 0.18488 Diphosphate | cytoplasm | - | - | -

Genes: WP_016263777.1, WP_003104713.1, L346_RS22770, WP_003117652.1_A, WP_003117652.1_B, WP_003118091.1